EctoFastaAA_SEED_model (natJimenez/eukaryo_methods): Phenylpropanoid biosynthesis
Organism: an organism or community that the file does not name
32 reactions and 16 genes.
The model file names no subsystems; reactions are grouped by the subsystem or pathway that their identifiers have in BiGG, VMH, KEGG or MetaCyc, so a group may be only a fragment of its pathway.

1. 4 Hydroxycinnamyl aldehyde NADP plus oxidoreductase CoA hydroxycinnamoylating (rxn01181_c0), EC 1.2.1.44
   NADPH + H+ + 4-Coumaroyl-CoA ⇌ NADP + CoA + p-Coumaraldehyde  (cytosol_0)
   Genes: CBJ48989.1

2. 4-Coumaryl alcohol:NADP+ oxidoreductase (rxn02814_c0), EC 1.1.1.195
   NADPH + H+ + p-Coumaraldehyde ⇌ NADP + p-Coumaryl alcohol  (cytosol_0)
   Genes: CBJ33730.1 or CBN75310.1 or CBJ26864.1 or CBJ25604.1 or CBJ29401.1 or CBJ28112.1

3. Caffeate CoA ligase AMP forming (rxn01427_c0), EC 6.2.1.12
   ATP + CoA + Caffeate → PPi + AMP + H+ + Caffeoyl-CoA  (cytosol_0)
   Genes: CBN75606.1

4. Caffeoyl CoA quinate O 3 4 dihydroxycinnamoyltransferase (rxn01429_c0), EC 2.3.1.133, 2.3.1.99, 3.1.2.-
   Quinate + Caffeoyl-CoA → CoA + Chlorogenate  (cytosol_0)
   Genes: CBJ31365.1 or CBN74456.1 or CBN79649.1

5. RXN-2621 (rxn23803_c0), EC 3.1.2.-
   Caffeoyl-CoA + Shikimate → CoA + (3R,4R,5R)-5-{[(2E)-3-(3,4-dihydroxyphenyl)prop-2-enoyl]oxy}-3,4-dihydroxycyclohex-1-ene-1-carboxylate  (cytosol_0)
   Genes: CBN74456.1 or CBN79649.1 or CBJ31365.1

6. trans-Cinnamate:CoA ligase (AMP-forming) (rxn01613_c0), EC 6.2.1.-, 6.2.1.12
   ATP + CoA + (E)-Cinnamate → PPi + AMP + H+ + Cinnamoyl-CoA  (cytosol_0)
   Genes: unknown gene

7. 4-Coumaroyl-CoA:shikimate O-(hydroxycinnamoyl)transferase (rxn01743_c0), EC 2.3.1.133
   4-Coumaroyl-CoA + Shikimate → CoA + 4-Coumaroylshikimate  (cytosol_0)
   Genes: CBN74456.1 or CBN79649.1 or CBJ31365.1

8. RXN-2581 (rxn23801_c0), EC 1.14.13.36
   NADPH + O2 + H+ + 4-Coumaroylshikimate → H2O + NADP + (3R,4R,5R)-5-{[(2E)-3-(3,4-dihydroxyphenyl)prop-2-enoyl]oxy}-3,4-dihydroxycyclohex-1-ene-1-carboxylate  (cytosol_0)
   Genes: CBJ26796.1

9. coniferyl alcohol:NADP+ oxidoreductase (rxn01887_w0), EC 1.1.1.194, 1.1.1.195
   NADP + Coniferol ⇌ NADPH + H+ + Ferulaldehyde  (cell_Wall_0)
   Genes: CBJ26864.1 or CBJ25604.1 or CBN75310.1 or CBJ33730.1 or CBJ29401.1 or CBJ28112.1

10. S Adenosyl L methionine 3 4 dihydroxy trans cinnamate 3 O methyltransferase (rxn02414_c0), EC 2.1.1.68
   S-Adenosyl-L-methionine + Caffeate ⇌ S-Adenosyl-homocysteine + H+ + Ferulate  (cytosol_0)
   Genes: unknown gene

11. S Adenosyl L methionine 3 4 dihydroxy trans cinnamate 3 O methyltransferase (rxn01712_c0), EC 2.1.1.68
   S-Adenosyl-L-methionine + 5-Hydroxyferulate ⇌ S-Adenosyl-homocysteine + H+ + Sinapate  (cytosol_0)
   Genes: unknown gene

12. S adenosyl L methionine 3 4 dihydroxy trans cinnamate 3 O methyltransferase (rxn04430_c0), EC 2.1.1.68
   S-Adenosyl-L-methionine + 5-Hydroxyconiferaldehyde ⇌ S-Adenosyl-homocysteine + H+ + Sinapaldehyde  (cytosol_0)
   Genes: unknown gene

13. Sinapyl alcohol:NADP+ oxidoreductase (rxn02758_c0), EC 1.1.1.195
   NADPH + H+ + Sinapaldehyde ⇌ NADP + Sinapyl alcohol  (cytosol_0)
   Genes: CBJ29401.1 or CBJ28112.1 or CBJ25604.1 or CBJ26864.1 or CBJ33730.1 or CBN75310.1

14. UDPglucose:coniferyl-alcohol 4'-beta-D-glucosyltransferase (rxn02575_c0), EC 2.4.1.111
   UDP-glucose + Sinapyl alcohol ⇌ UDP + Syringin  (cytosol_0)
   Genes: unknown gene

15. sinapoyl aldehyde:NADP oxidoreductase (rxn05143_c0), EC 1.2.1.68
   H2O + NADP + Sinapaldehyde ⇌ NADPH + 2 H+ + Sinapate  (cytosol_0)
   Genes: CBN79171.1 or CBN77948.1 or CBJ26967.1

16. Ferulate:CoA ligase (AMP-forming) (rxn01571_c0), EC 6.2.1.12, 6.2.1.34
   ATP + CoA + Ferulate → PPi + AMP + H+ + Feruloyl-CoA  (cytosol_0)
   Genes: CBN75606.1

17. Coniferyl aldehyde NADP plus oxidoreductase CoA feruloylating (rxn01570_c0), EC 1.2.1.44
   NADP + CoA + Ferulaldehyde ⇌ NADPH + H+ + Feruloyl-CoA  (cytosol_0)
   Genes: CBJ48989.1

18. rxn02554 (rxn02554_c0), EC 1.14.13.-
   NADPH + O2 + H+ + Ferulate → H2O + NADP + 5-Hydroxyferulate  (cytosol_0)
   Genes: CBJ27768.1

19. Coniferyl aldehyde:NAD oxidoreductase (rxn03970_c0), EC 1.2.1.68
   H2O + NAD + Ferulaldehyde ⇌ NADH + 2 H+ + Ferulate  (cytosol_0)
   Genes: CBN77948.1 or CBJ26967.1 or CBN79171.1

20. Coniferyl aldehyde:NADP oxidoreductase (rxn03971_c0), EC 1.2.1.68
   H2O + NADP + Ferulaldehyde ⇌ NADPH + 2 H+ + Ferulate  (cytosol_0)
   Genes: CBJ26967.1 or CBN77948.1 or CBN79171.1

21. rxn02554 (rxn02554_r0), EC 1.14.13.-
   NADPH + O2 + H+ + Ferulate → H2O + NADP + 5-Hydroxyferulate  (endoplasmic_Reticulum_0)
   Genes: CBJ27768.1

22. Sinapyl alcohol:NADP+ oxidoreductase (rxn02758_w0), EC 1.1.1.195
   NADPH + H+ + Sinapaldehyde ⇌ NADP + Sinapyl alcohol  (cell_Wall_0)
   Genes: CBN75310.1 or CBJ33730.1 or CBJ26864.1 or CBJ25604.1 or CBJ28112.1 or CBJ29401.1

23. 4-Coumaryl alcohol:NADP+ oxidoreductase (rxn02814_w0), EC 1.1.1.195
   NADPH + H+ + p-Coumaraldehyde ⇌ NADP + p-Coumaryl alcohol  (cell_Wall_0)
   Genes: CBN75310.1 or CBJ33730.1 or CBJ25604.1 or CBJ26864.1 or CBJ29401.1 or CBJ28112.1

24. trans 5 O 4 coumaroyl D quinate NADPH oxygen oxidoreductase 3 hydorxylating r0 (rxn03016_r0), EC 1.14.13.36
   NADPH + O2 + H+ + p-Coumaroyl quinic acid → H2O + NADP + Chlorogenate  (endoplasmic_Reticulum_0)
   Genes: CBJ26796.1

25. rxn04426 (rxn04426_r0), EC 1.14.13.-
   NADPH + O2 + H+ + Ferulaldehyde → H2O + NADP + 5-Hydroxyconiferaldehyde  (endoplasmic_Reticulum_0)
   Genes: CBJ27768.1

26. p-coumaroyl-CoA:quinate hydroxycinnamoyltransferase (rxn05136_c0), EC 2.3.1.133
   4-Coumaroyl-CoA + Quinate → CoA + p-Coumaroyl quinic acid  (cytosol_0)
   Genes: CBJ31365.1 or CBN74456.1 or CBN79649.1

27. trans 5 O 4 coumaroyl D quinate NADPH oxygen oxidoreductase 3 hydorxylating (rxn03016_c0), EC 1.14.13.36
   NADPH + O2 + H+ + p-Coumaroyl quinic acid → H2O + NADP + Chlorogenate  (cytosol_0)
   Genes: CBJ26796.1

28. RXN-2581 (rxn23801_r0), EC 1.14.13.36
   NADPH + O2 + H+ + 4-Coumaroylshikimate → H2O + NADP + (3R,4R,5R)-5-{[(2E)-3-(3,4-dihydroxyphenyl)prop-2-enoyl]oxy}-3,4-dihydroxycyclohex-1-ene-1-carboxylate  (endoplasmic_Reticulum_0)
   Genes: CBJ26796.1

29. coniferyl alcohol:NADP+ oxidoreductase (rxn01887_c0), EC 1.1.1.194, 1.1.1.195
   NADP + Coniferol ⇌ NADPH + H+ + Ferulaldehyde  (cytosol_0)
   Genes: CBN75310.1 or CBJ33730.1 or CBJ26864.1 or CBJ25604.1 or CBJ28112.1 or CBJ29401.1

30. rxn04426 (rxn04426_c0), EC 1.14.13.-
   NADPH + O2 + H+ + Ferulaldehyde → H2O + NADP + 5-Hydroxyconiferaldehyde  (cytosol_0)
   Genes: CBJ27768.1

31. UDPglucose:coniferyl-alcohol 4'-beta-D-glucosyltransferase (rxn01888_c0), EC 2.4.1.111
   UDP-glucose + Coniferol ⇌ UDP + Coniferin  (cytosol_0)
   Genes: unknown gene

32. Coniferin beta D glucosidase (rxn15348_c0), EC 3.2.1.126
   H2O + Coniferin → beta-D-Glucose + Coniferol  (cytosol_0)
   Genes: unknown gene